One subsystem of unknown_taxon_SEED_model (freiburgermsu/CommScores), a genome-scale metabolic model of an organism or community that the file does not name: 20 reactions and 106 genes.
The model file names no subsystems; reactions are grouped by the subsystem or pathway that their identifiers have in BiGG, VMH, KEGG or MetaCyc, so a group may be only a fragment of its pathway.

reaction | equation | compartment | EC | gene rule | PMID
ATP oxaloacetate carboxy lyase transphosphorylatingphosphoenolpyruvate forming | ATP + Oxaloacetate => ADP + CO2 + Phosphoenolpyruvate | cytosol | 4.1.1.49 | PAr_S19_assembly.RAST.CDS.2919 or PAr_S19_assembly.RAST.CDS.2919_mRNA | -
ATP pyruvate 2 O phosphotransferase | ADP + Phosphoenolpyruvate + H+ => ATP + Pyruvate | cytosol | 2.7.1.40 | PAr_S19_assembly.RAST.CDS.16 or PAr_S19_assembly.RAST.CDS.16_mRNA or PAr_S19_assembly.RAST.CDS.2497 or PAr_S19_assembly.RAST.CDS.2497_mRNA | -
(S)-Lactate:NAD+ oxidoreductase | NAD + L-Lactate <=> NADH + Pyruvate + H+ | cytosol | 1.1.1.27 | (PAr_S19_assembly.RAST.CDS.2353 or PAr_S19_assembly.RAST.CDS.2353_mRNA or PAr_S19_assembly.RAST.CDS.5780 or PAr_S19_assembly.RAST.CDS.5780_mRNA) or (PAr_S19_assembly.RAST.CDS.2353 or PAr_S19_assembly.RAST.CDS.5780) | -
pyruvate thiamin diphosphate acetaldehydetransferase decarboxylating | Pyruvate + TPP + H+ => CO2 + 2-Hydroxyethyl-ThPP | cytosol | 1.2.4.1, 2.2.1.6, 4.1.1.1 | (PAr_S19_assembly.RAST.CDS.4194 or PAr_S19_assembly.RAST.CDS.4194_mRNA) or (PAr_S19_assembly.RAST.CDS.5106 or PAr_S19_assembly.RAST.CDS.5106_mRNA) or (PAr_S19_assembly.RAST.CDS.5107 or PAr_S19_assembly.RAST.CDS.5107_mRNA) | -
2-(alpha-Hydroxyethyl)thiamine diphosphate:lipoamide | Lipoamide + 2-Hydroxyethyl-ThPP => TPP + S-Acetyldihydrolipoamide | cytosol | 1.2.4.1 | PAr_S19_assembly.RAST.CDS.4194 or PAr_S19_assembly.RAST.CDS.4194_mRNA | -
acetyl-CoA:enzyme N6-(dihydrolipoyl)lysine S-acetyltransferase | CoA + S-Acetyldihydrolipoamide => Acetyl-CoA + Dihydrolipoamide | cytosol | 2.3.1.12 | PAr_S19_assembly.RAST.CDS.4193 or PAr_S19_assembly.RAST.CDS.4193_mRNA | -
2 phospho D glycerate hydro lyase phosphoenolpyruvate forming | 2-Phospho-D-glycerate <=> H2O + Phosphoenolpyruvate | cytosol | 4.2.1.11 | PAr_S19_assembly.RAST.CDS.1901 or PAr_S19_assembly.RAST.CDS.1901_mRNA or PAr_S19_assembly.RAST.CDS.657 or PAr_S19_assembly.RAST.CDS.657_mRNA | -
2-Phospho-D-glycerate 2,3-phosphomutase | 2-Phospho-D-glycerate <=> 3-Phosphoglycerate | cytosol | 5.4.2.1, 5.4.2.11, 5.4.2.12 | PAr_S19_assembly.RAST.CDS.2838 or PAr_S19_assembly.RAST.CDS.2838_mRNA | -
ATP:3-phospho-D-glycerate 1-phosphotransferase | ATP + 3-Phosphoglycerate <=> ADP + 1,3-Bisphospho-D-glycerate | cytosol | 2.7.2.3 | PAr_S19_assembly.RAST.CDS.1602 or PAr_S19_assembly.RAST.CDS.1602_mRNA | -
D-Glyceraldehyde-3-phosphate:NAD+ oxidoreductase(phosphorylating) | NAD + Phosphate + Glyceraldehyde3-phosphate <=> NADH + H+ + 1,3-Bisphospho-D-glycerate | cytosol | 1.2.1.12, 1.2.1.59 | PAr_S19_assembly.RAST.CDS.2566 or PAr_S19_assembly.RAST.CDS.2566_mRNA | -
D-Glyceraldehyde-3-phosphate:NADP+ oxidoreductase(phosphorylating) | NADPH + H+ + 1,3-Bisphospho-D-glycerate => NADP + Phosphate + Glyceraldehyde3-phosphate | cytosol | 1.2.1.13, 1.2.1.59 | PAr_S19_assembly.RAST.CDS.1655 | -
D glyceraldehyde 3 phosphate aldose ketose isomerase | Glyceraldehyde3-phosphate <=> Glycerone-phosphate | cytosol | 5.3.1.1 | PAr_S19_assembly.RAST.CDS.5547 or PAr_S19_assembly.RAST.CDS.5547_mRNA | -
Ethanol:NAD+ oxidoreductase | NAD + Ethanol <=> NADH + H+ + Acetaldehyde | cytosol | 1.1.1.1, 1.1.1.71 | PAr_S19_assembly.RAST.CDS.2173 or PAr_S19_assembly.RAST.CDS.2173_mRNA or PAr_S19_assembly.RAST.CDS.2234 or PAr_S19_assembly.RAST.CDS.2234_mRNA or PAr_S19_assembly.RAST.CDS.270 or PAr_S19_assembly.RAST.CDS.270_mRNA or PAr_S19_assembly.RAST.CDS.3146 or PAr_S19_assembly.RAST.CDS.3146_mRNA or PAr_S19_assembly.RAST.CDS.3345 or PAr_S19_assembly.RAST.CDS.487 or PAr_S19_assembly.RAST.CDS.487_mRNA or PAr_S19_assembly.RAST.CDS.4972 or PAr_S19_assembly.RAST.CDS.4972_mRNA or PAr_S19_assembly.RAST.CDS.4987 or PAr_S19_assembly.RAST.CDS.4987_mRNA or PAr_S19_assembly.RAST.CDS.5874 or PAr_S19_assembly.RAST.CDS.5874_mRNA or PAr_S19_assembly.RAST.CDS.6373 or PAr_S19_assembly.RAST.CDS.6373_mRNA | -
Acetaldehyde:NAD+ oxidoreductase | H2O + NAD + Acetaldehyde => NADH + Acetate + 2 H+ | cytosol | 1.2.1.3, 1.2.1.5 | PAr_S19_assembly.RAST.CDS.1313 or PAr_S19_assembly.RAST.CDS.1313_mRNA or PAr_S19_assembly.RAST.CDS.1517 or PAr_S19_assembly.RAST.CDS.1898 or PAr_S19_assembly.RAST.CDS.1898_mRNA or PAr_S19_assembly.RAST.CDS.1969 or PAr_S19_assembly.RAST.CDS.1969_mRNA or PAr_S19_assembly.RAST.CDS.1982 or PAr_S19_assembly.RAST.CDS.1982_mRNA or PAr_S19_assembly.RAST.CDS.2177 or PAr_S19_assembly.RAST.CDS.2177_mRNA or PAr_S19_assembly.RAST.CDS.2298 or PAr_S19_assembly.RAST.CDS.2298_mRNA or PAr_S19_assembly.RAST.CDS.2420 or PAr_S19_assembly.RAST.CDS.2420_mRNA or PAr_S19_assembly.RAST.CDS.269 or PAr_S19_assembly.RAST.CDS.269_mRNA or PAr_S19_assembly.RAST.CDS.389 or PAr_S19_assembly.RAST.CDS.389_mRNA or PAr_S19_assembly.RAST.CDS.4050 or PAr_S19_assembly.RAST.CDS.4050_mRNA or PAr_S19_assembly.RAST.CDS.4108 or PAr_S19_assembly.RAST.CDS.4108_mRNA or PAr_S19_assembly.RAST.CDS.4779 or PAr_S19_assembly.RAST.CDS.4779_mRNA or PAr_S19_assembly.RAST.CDS.4979 or PAr_S19_assembly.RAST.CDS.4979_mRNA or PAr_S19_assembly.RAST.CDS.4988 or PAr_S19_assembly.RAST.CDS.4988_mRNA or PAr_S19_assembly.RAST.CDS.5085 or PAr_S19_assembly.RAST.CDS.5085_mRNA or PAr_S19_assembly.RAST.CDS.5422 or PAr_S19_assembly.RAST.CDS.5422_mRNA or PAr_S19_assembly.RAST.CDS.5792 or PAr_S19_assembly.RAST.CDS.5792_mRNA | -
Acetate:CoA ligase (AMP-forming) | ATP + CoA + Acetate => PPi + AMP + Acetyl-CoA + H+ | cytosol | 6.2.1.1 | (PAr_S19_assembly.RAST.CDS.2656 or PAr_S19_assembly.RAST.CDS.2656_mRNA or PAr_S19_assembly.RAST.CDS.5134 or PAr_S19_assembly.RAST.CDS.5134_mRNA or PAr_S19_assembly.RAST.CDS.6181 or PAr_S19_assembly.RAST.CDS.6181_mRNA) or (PAr_S19_assembly.RAST.CDS.6108 or PAr_S19_assembly.RAST.CDS.6108_mRNA) | -
Acetaldehyde:NADP+ oxidoreductase | H2O + NADP + Acetaldehyde => NADPH + Acetate + 2 H+ | cytosol | 1.2.1.3, 1.2.1.4, 1.2.1.5 | PAr_S19_assembly.RAST.CDS.4287 or PAr_S19_assembly.RAST.CDS.4287_mRNA | -
alpha-D-Glucose 1-phosphate 1,6-phosphomutase | Glucose-1-phosphate <=> D-glucose-6-phosphate | cytosol | 5.4.2.2, 5.4.2.5 | PAr_S19_assembly.RAST.CDS.1304 or PAr_S19_assembly.RAST.CDS.3572 or PAr_S19_assembly.RAST.CDS.3572_mRNA | -
D glucose 1 epimerase | D-Glucose <=> beta-D-Glucose | cytosol | 5.1.3.3 | PAr_S19_assembly.RAST.CDS.2171 or PAr_S19_assembly.RAST.CDS.2171_mRNA or PAr_S19_assembly.RAST.CDS.2577 or PAr_S19_assembly.RAST.CDS.2577_mRNA or PAr_S19_assembly.RAST.CDS.4654 or PAr_S19_assembly.RAST.CDS.4654_mRNA | -
ATP:alpha-D-glucose 6-phosphotransferase | ATP + ALPHA-D-GLUCOSE <=> ADP + H+ + 6-O-phosphonato-alpha-D-glucopyranose | cytosol | 2.7.1.1, 2.7.1.2 | PAr_S19_assembly.RAST.CDS.2568 or PAr_S19_assembly.RAST.CDS.2568_mRNA | -
phosphoglucose mutase | Glucose-1-phosphate <=> 6-O-phosphonato-alpha-D-glucopyranose | cytosol | 5.4.2.2 | PAr_S19_assembly.RAST.CDS.1304 or PAr_S19_assembly.RAST.CDS.3572 or PAr_S19_assembly.RAST.CDS.3572_mRNA | -

Subsystem: Glycolysis / Gluconeogenesis